One subsystem of Lactobacillus bombicola strain R-53102 (Tjmoutinho/Lactobacillus), a genome-scale metabolic model of Lactobacillus bombicola: 3 reactions and 1 gene.
The model file names no subsystems; reactions are grouped by the subsystem or pathway that their identifiers have in BiGG, VMH, KEGG or MetaCyc, so a group may be only a fragment of its pathway.

reaction | equation | compartment | EC | gene rule | PMID
4-hydroxy-5-phenyltetrahydro-1,3-oxazin-2-one:NAD+ oxidoreductase | NAD + 4-Hydroxy-5-phenyltetrahydro-1,3-oxazin-2-one <=> NADH + H+ + 5-Phenyl-1,3-oxazinane-2,4-dione | cytosol | 1.1.1.1 | 1505723_._3_._peg_._980 | -
alcophosphamide:NAD+ oxidoreductase | NADH + H+ + Aldophosphamide <=> NAD + Alcophosphamide | cytosol | 1.1.1.1 | 1505723_._3_._peg_._980 | -
2-phenyl-1,3-propanediol monocarbamate:NAD+ oxidoreductase | NAD + 2-Phenyl-1,3-propanediol monocarbamate <=> NADH + H+ + 3-Carbamoyl-2-phenylpropionaldehyde | cytosol | 1.1.1.1 | 1505723_._3_._peg_._980 | -

Subsystem: Drug metabolism - cytochrome P450